KBase model GCF_000327045.1: Propanoate metabolism
Organism: Thioflavicoccus mobilis 8321
8 reactions and 7 genes.
The model file names no subsystems; reactions are grouped by the subsystem or pathway that their identifiers have in BiGG, VMH, KEGG or MetaCyc, so a group may be only a fragment of its pathway.

1. (2S,3R)-3-hydroxybutane-1,2,3-tricarboxylate pyruvate-lyase (succinate-forming) (rxn00289_c0), EC 4.1.3.30
   Methylisocitrate ⇌ Pyruvate + Succinate  (cytosol)
   Genes: THIMO_RS12785

2. ATP:propanoate adenylyltransferase (rxn00986_c0), EC 6.2.1.1, 6.2.1.17
   PPi + Propionyladenylate → ATP + Propionate  (cytosol)
   Genes: THIMO_RS12795 and THIMO_RS05000

3. Propanoate:CoA ligase (ADP-forming) (rxn00669_c0), EC 6.2.1.13
   ATP + CoA + Propionate ⇌ ADP + Phosphate + Propionyl-CoA  (cytosol)
   Genes: THIMO_RS12795 and THIMO_RS05000

4. propanoyl-CoA:oxaloacetate C-propanoyltransferase (thioester-hydrolysing, 1-carboxyethyl-forming) (rxn00679_c0), EC 2.3.3.5, 4.1.3.31
   H2O + Oxaloacetate + Propionyl-CoA → CoA + H+ + 2-Methylcitrate  (cytosol)
   Genes: THIMO_RS12780

5. 2-Hydroxybutane-1,2,3-tricarboxylate hydro-lyase (rxn03060_c0), EC 4.2.1.79
   2-Methylcitrate ⇌ H2O + cis-2-Methylaconitate  (cytosol)
   Genes: THIMO_RS12775

6. propanoyl-CoA:phosphate propanoyltransferase (rxn00670_c0), EC 2.3.1.-, 2.3.1.222, 2.3.1.8
   Phosphate + Propionyl-CoA ⇌ CoA + Propionyl phosphate  (cytosol)
   Genes: THIMO_RS09245

7. ATP:propanoate phosphotransferase (rxn00985_c0), EC 2.7.2.1, 2.7.2.15
   ATP + Propionate ⇌ ADP + Propionyl phosphate  (cytosol)
   Genes: THIMO_RS09250

8. Propionyladenylate:CoA propionyltransferase (rxn00675_c0), EC 6.2.1.1, 6.2.1.17
   CoA + Propionyladenylate → AMP + H+ + Propionyl-CoA  (cytosol)
   Genes: THIMO_RS12795 and THIMO_RS05000

Genes: THIMO_RS12780, THIMO_RS12785, THIMO_RS09245, THIMO_RS12795, THIMO_RS05000, THIMO_RS12775, THIMO_RS09250